Organism: Homo sapiens
Category: Metabolic

Reactions and transport
1. NADH + Dihydroxyacetone phosphate + Hydrogen Ion => NAD + Glycerol 3-phosphate; enzyme: Glycerol-3-phosphate dehydrogenase [NAD(+)], cytoplasmic (GPD1)
2. Isotetracosanoyl-CoA + Glycerol 3-phosphate => Coenzyme A + LPA(i-24:0/0:0); enzyme: Glycerol-3-phosphate acyltransferase 1, mitochondrial (GPAM)
3. LPA(i-24:0/0:0) + Isotetradecanoyl-CoA => Coenzyme A + PA(i-24:0/i-14:0); enzyme: 1-acyl-sn-glycerol-3-phosphate acyltransferase alpha (AGPAT1)
4. Water + PA(i-24:0/i-14:0) => DG(i-24:0/i-14:0/0:0) + Phosphate; enzyme: Phosphatidate phosphatase LPIN1 (LPIN1)
5. Palmityl-CoA + DG(i-24:0/i-14:0/0:0) => Coenzyme A + TG(i-24:0/i-14:0/16:0); enzyme: Diacylglycerol O-acyltransferase 1 (DGAT1)

Linked pathways
Glycolysis via Dihydroxyacetone phosphate

Proteins
Glycerol-3-phosphate acyltransferase 1, mitochondrial (GPAM, Q9HCL2); Glycerol-3-phosphate dehydrogenase [NAD(+)], cytoplasmic (GPD1, P21695); 1-acyl-sn-glycerol-3-phosphate acyltransferase alpha (AGPAT1, Q99943); Diacylglycerol O-acyltransferase 1 (DGAT1, O75907); Phosphatidate phosphatase LPIN1 (LPIN1, Q14693)

Metabolites
Coenzyme A; DG(i-24:0/i-14:0/0:0); Dihydroxyacetone phosphate; Glycerol 3-phosphate; Hydrogen Ion; Isotetracosanoyl-CoA; Isotetradecanoyl-CoA; LPA(i-24:0/0:0); NAD; NADH; PA(i-24:0/i-14:0); Palmityl-CoA; Phosphate; TG(i-24:0/i-14:0/16:0); Water

Description
A triglyceride (TG, triacylglycerol, TAG, or triacylglyceride) is an ester derived from glycerol and three fatty acids. Triglycerides are the main constituents of body fat in humans and other animals, as well as vegetable fat. They are also present in the blood to enable the bidirectional transference of adipose fat and blood glucose from the liver, and are a major component of human skin oils. (Wikipedia) De novo biosynthesis of triglycerides is also known as the phosphatidic acid pathway, and it is mainly associated with the liver and adipose tissue. All membrane-localized enzymes are coloured dark green in the image. First, dihydroxyacetone phosphate (or glycerone phosphate) from glycolysis is used by the cytosolic enzyme glycerol-3-phosphate dehydrogenase [NAD(+)] to synthesize sn-glycerol 3-phosphate. Second, the mitochondrial outer membrane enzyme glycerol-3-phosphate acyltransferase esterifies an acyl-group to the sn-1 position of sn-glycerol 3-phosphate to form 1-acyl-sn-glycerol 3-phosphate (lysophosphatidic acid or LPA). The next three steps are localized to the endoplasmic reticulum membrane. The enzyme 1-acyl-sn-glycerol-3-phosphate acyltransferase converts LPA into phosphatidic acid (1,2-diacyl-sn-glycerol 3-phosphate) by esterifying an acyl-group to the sn-2 position of the glycerol backbone. Next, magnesium-dependent phosphatidate phosphatase catalyzes the conversion of phosphatidic acid into diacylglycerol. Last, the enzyme diacylglycerol O-acyltransferase synthesizes triacylglycerol from diacylglycerol and a fatty acyl-CoA.

References
PMID 18238778, PMID 21873652, PMID 16214399, PMID 8944226, PMID 24549054, PMID 7772607, PMID 14702039, PMID 17974005

Pathway: De Novo Triacylglycerol Biosynthesis TG(i-24:0/i-14:0/16:0) (SMP0043035, PW043939)